Pathway: Fatty acid biosynthesis - Streptococcus sp. KHUD_013
KEGG pathway stkk00061
Organism: Streptococcus sp. KHUD_013
Derived from the reference map by orthology, which does not show that the pathway is active here.
Only part of this genome's gene assignments is listed here.
Class: Metabolism > Lipid metabolism

Reactions:
  Acetyl-[acyl-carrier protein] + Malonyl-[acyl-carrier protein] => Acetoacetyl-[acp]. Acetyl-[acyl-carrier protein] + Malonyl-[acyl-carrier protein] <=> Acetoacetyl-[acp] + CO2 + Acyl-carrier protein (R04355, EC 2.3.1.179). Catalysed by 3-oxoacyl-[acyl-carrier-protein] synthase II: fabF (ACOXXR_07700).
  Butyryl-[acp] + Malonyl-[acyl-carrier protein] => 3-Oxohexanoyl-[acp]. Butyryl-[acp] + Malonyl-[acyl-carrier protein] <=> 3-Oxohexanoyl-[acp] + CO2 + Acyl-carrier protein (R04952, EC 2.3.1.179). Catalysed by 3-oxoacyl-[acyl-carrier-protein] synthase II: fabF.
  Hexanoyl-[acp] + Malonyl-[acyl-carrier protein] => 3-Oxooctanoyl-[acp]. Hexanoyl-[acp] + Malonyl-[acyl-carrier protein] <=> 3-Oxooctanoyl-[acp] + CO2 + Acyl-carrier protein (R04957, EC 2.3.1.179). Catalysed by 3-oxoacyl-[acyl-carrier-protein] synthase II: fabF.
  Octanoyl-[acp] + Malonyl-[acyl-carrier protein] => 3-Oxodecanoyl-[acp]. Octanoyl-[acp] + Malonyl-[acyl-carrier protein] <=> 3-Oxodecanoyl-[acp] + CO2 + Acyl-carrier protein (R04960, EC 2.3.1.179). Catalysed by 3-oxoacyl-[acyl-carrier-protein] synthase II: fabF.
  Decanoyl-[acp] + Malonyl-[acyl-carrier protein] => 3-Oxododecanoyl-[acp]. Decanoyl-[acp] + Malonyl-[acyl-carrier protein] <=> 3-Oxododecanoyl-[acp] + CO2 + Acyl-carrier protein (R04963, EC 2.3.1.179). Catalysed by 3-oxoacyl-[acyl-carrier-protein] synthase II: fabF.
  Dodecanoyl-[acyl-carrier protein] + Malonyl-[acyl-carrier protein] => 3-Oxotetradecanoyl-[acp]. Dodecanoyl-[acyl-carrier protein] + Malonyl-[acyl-carrier protein] <=> 3-Oxotetradecanoyl-[acp] + CO2 + Acyl-carrier protein (R04726, EC 2.3.1.179). Catalysed by 3-oxoacyl-[acyl-carrier-protein] synthase II: fabF.
  Tetradecanoyl-[acp] + Malonyl-[acyl-carrier protein] => 3-Oxohexadecanoyl-[acp]. Tetradecanoyl-[acp] + Malonyl-[acyl-carrier protein] <=> 3-Oxohexadecanoyl-[acp] + CO2 + Acyl-carrier protein (R04968, EC 2.3.1.179). Catalysed by 3-oxoacyl-[acyl-carrier-protein] synthase II: fabF.
  Acetyl-CoA <=> Malonyl-CoA. ATP + Acetyl-CoA + HCO3- <=> ADP + Orthophosphate + Malonyl-CoA (R00742, EC 6.4.1.2). Catalysed by acetyl-CoA carboxylase carboxyl transferase subunit beta: accD (ACOXXR_07680).
  Acyl-[acyl-carrier protein] + Malonyl-[acyl-carrier protein] => 3-Oxoacyl-[acyl-carrier protein]. Acyl-[acyl-carrier protein] + Malonyl-[acyl-carrier protein] <=> 3-Oxoacyl-[acyl-carrier protein] + CO2 + Acyl-carrier protein (R02768, EC 2.3.1.179). Catalysed by 3-oxoacyl-[acyl-carrier-protein] synthase II: fabF.
  Hexadecanoyl-[acp] + Malonyl-[acyl-carrier protein] => 3-Oxostearoyl-[acp]. Hexadecanoyl-[acp] + Malonyl-[acyl-carrier protein] <=> 3-Oxostearoyl-[acp] + Acyl-carrier protein + CO2 (R07762, EC 2.3.1.179). Catalysed by 3-oxoacyl-[acyl-carrier-protein] synthase II: fabF.
